D-Glutamine and D-glutamate metabolism in [Eubacterium] sp. CAG:274 (metagenomic species pangenome msp_0431)
Subsystem of Gut microbiome atlas model msp_0431, a genome-scale metabolic model of [Eubacterium] sp. CAG:274 (metagenomic species pangenome msp_0431). It holds 3 reactions.
The model file names no subsystems; reactions are grouped by the subsystem or pathway that their identifiers have in BiGG, VMH, KEGG or MetaCyc, so a group may be only a fragment of its pathway.

1. L-Glutamate racemase (rxn00193), EC 5.1.1.3
   L-Glutamate ⇌ D-Glutamate  (cytosol)

2. UDP-N-acetylmuramoyl-L-alanine:D-glutamate ligase(ADP-forming) (rxn02008), EC 6.3.2.9
   ATP + D-Glutamate + UDP-N-acetylmuramoyl-L-alanine → ADP + Phosphate + H+ + UDP-N-acetylmuramoyl-L-alanyl-D-glutamate  (cytosol)

3. UDP-N-acetylmuramate:L-alanine ligase (ADP-forming) (rxn02286), EC 6.3.2.8
   ATP + L-Alanine + UDP-MurNAc → ADP + Phosphate + H+ + UDP-N-acetylmuramoyl-L-alanine  (cytosol)